Protein export - Klebsiella pneumoniae subsp. pneumoniae KPNIH27
KEGG pathway kpz03060
Organism: Klebsiella pneumoniae subsp. pneumoniae KPNIH27 (Prokaryotes > Bacteria > Enterobacteria > Klebsiella)
The steps and any description are KEGG's general ones. This genome's genes are matched to them by orthology.
Only part of this genome's gene assignments is listed here.
Class: Genetic Information Processing > Folding, sorting and degradation

The protein export is the active transport of proteins from the cytoplasm to the exterior of the cell, or to the periplasmic compartment in Gram-negative bacteria. The sec dependent pathway is the general protein export system that transports newly synthesized proteins into or across the cell membrane. The translocation channel is formed from a conserved trimeric membrane protein complex, called the Sec61/SecY complex. The twin-arginine translocation (Tat) pathway is another protein transport system that transports folded proteins in bacteria, archaea, and chloroplasts. Many Tat systems comprise three functionally different membrane proteins, TatA, TatB, and TatC, but TatA and TatE seem to have overlapping functions, with TatA having by far the more important role.

Genes
  secA (KPNIH27_03970): preprotein translocase subunit SecA [K03070; EC 7.4.2.8]
  KPNIH27_24405: preprotein translocase subunit SecB [K03071]
  secD (KPNIH27_05370): preprotein translocase subunit SecD [K03072]
  secE (KPNIH27_01105): preprotein translocase subunit SecE [K03073]
  secG (KPNIH27_22565): preprotein translocase subunit SecG [K03075]
  secY (KPNIH27_23095): preprotein translocase subunit SecY [K03076]
  lspA (KPNIH27_03615): signal peptidase II [K03101; EC 3.4.23.36]
  yajC (KPNIH27_05365): preprotein translocase subunit YajC [K03210]
  tatE (KPNIH27_06955): sec-independent protein translocase protein TatE [K03425]
